One subsystem of 585528.11 (emmamglass/Gardnerella_Pangenome), a genome-scale metabolic model of Gardnerella vaginalis ATCC 14018 = JCM 11026: 3 reactions and 3 genes.
The model file names no subsystems; reactions are grouped by the subsystem or pathway that their identifiers have in BiGG, VMH, KEGG or MetaCyc, so a group may be only a fragment of its pathway.
Identifiers like gvg:HMPREF0421_20791 are KEGG genes, often of other species, which seem to stand in for this genome's matching genes.

1. Transketolase, Putative, EC 2.2.1.1
   D-fructose-6-phosphate + Glyceraldehyde3-phosphate <-> D-Erythrose4-phosphate + D-Xylulose5-phosphate  (cytosol)
   Genes: gvg:HMPREF0421_20791

2. Sedoheptulose 1,7-Bisphosphate D-Glyceraldehyde-3-Phosphate-Lyase, EC 4.1.2.-, 4.1.2.13
   Glycerone-phosphate + D-Erythrose4-phosphate <-> Sedoheptulose 1,7-bisphosphate  (cytosol)
   Genes: gvg:HMPREF0421_20056

3. D-fructose-6-phosphate D-erythrose-4-phosphate-lyase (adding phosphate, acetyl-phosphate-forming), EC 4.1.2.22
   6-O-phosphonato-beta-D-fructofuranose + Phosphate -> Acetylphosphate + H2O + D-Erythrose4-phosphate  (cytosol)
   Genes: gvg:HMPREF0421_20576

Subsystem: Carbon fixation in photosynthetic organisms